45979.5 (emmamglass/ProbioticsAndWomensHealth): Metabolism of xenobiotics by cytochrome P450
Organism: Nocardia pseudobrasiliensis
31 reactions and 22 genes.
The model file names no subsystems; reactions are grouped by the subsystem or pathway that their identifiers have in BiGG, VMH, KEGG or MetaCyc, so a group may be only a fragment of its pathway.
The model names genes by KEGG entries, such as nno:NONO_c14340. These are probably homologs, not this organism's own genes.

- Chloral hydrate + NADH + H+ <-> Trichloroethanol + H2O + NAD in the cytosol. Trichloroethanol:NAD+ oxidoreductase (EC 1.1.1.1), encoded by nno:NONO_c14340 or bts:Btus_1061 or sma:SAVERM_7169 or bts:Btus_1549 or bxe:Bxe_C1266 or ntp:CRH09_16320 or bxe:Bxe_B1066 or nfa:NFA_38820 or hya:HY04AAS1_1631 or lbj:LBJ_2359 or bpe:BP0777.
- NNK (carcinogen) + NADPH + H+ <-> 4-(Methylnitrosamino)-1-(3-pyridyl)-1-butanol + NADP in the cytosol. carbonyl reductase (EC 1.1.1.146, 1.1.1.184, 1.3.1.20), encoded by nsr:NS506_05239 or scu:SCE1572_17400.
- 2,3-Epoxyaflatoxin B1 + GSH <-> Aflatoxin B1exo-8,9-epoxide-GSH in the cytosol. glutathione-S-transferase (EC 2.5.1.18), encoded by hsi:BOX17_13615 or syr:SynRCC307_0797 or abs:AZOBR_p1130155 or bbt:BBta_6889 or app:CAP2UW1_3233.
- 2,2-Dichlorooxirane + GSH <-> 2-(S-Glutathionyl)acetyl chloride + H+ + Cl- in the cytosol. 1,1-Dichloroethylene-Epoxide:Glutathione S-(Chloroepoxyethyl)Transferase [2-(S-Glutathionyl)Acetyl-Chloride-Forming] (EC 2.5.1.18), encoded by hsi:BOX17_13615 or syr:SynRCC307_0797 or abs:AZOBR_p1130155 or bbt:BBta_6889 or app:CAP2UW1_3233.
- TCE + GSH <-> DCVG + H+ + Cl- in the cytosol. Trichloroethene:Glutathione S-(1,2-Dichlorovinyl)Transferase (EC 2.5.1.18), encoded by hsi:BOX17_13615 or syr:SynRCC307_0797 or abs:AZOBR_p1130155 or bbt:BBta_6889 or app:CAP2UW1_3233.
- GSH + 2-(S-Glutathionyl)acetyl chloride <-> 2-(S-Glutathionyl)acetyl glutathione + H+ + Cl- in the cytosol. 2-(S-Glutathionyl)Acetyl-Chloride:Glutathione 2-(S-Glutathionyl)Acetyltransferase (EC 2.5.1.18), encoded by hsi:BOX17_13615 or syr:SynRCC307_0797 or abs:AZOBR_p1130155 or bbt:BBta_6889 or app:CAP2UW1_3233.
- Chloroacetyl chloride + GSH <-> S-(2-Chloroacetyl)glutathione + H+ + Cl- in the cytosol. Chloroacetyl-Chloride:Glutathione S-Chloroacetyltransferase (EC 2.5.1.18), encoded by hsi:BOX17_13615 or syr:SynRCC307_0797 or abs:AZOBR_p1130155 or bbt:BBta_6889 or app:CAP2UW1_3233.
- 1-Nitronaphthalene-5,6-oxide + GSH <-> 1-Nitro-5-hydroxy-6-glutathionyl-5,6-dihydronaphthalene in the cytosol. 1-Nitro-5-Hydroxy-6-Glutathionyl-5,6-Dihydronaphthalene Glutathione-Lyase (Epoxide-Forming) (EC 2.5.1.18), encoded by hsi:BOX17_13615 or syr:SynRCC307_0797 or abs:AZOBR_p1130155 or bbt:BBta_6889 or app:CAP2UW1_3233.
- 1-Nitronaphthalene-7,8-oxide + GSH <-> 1-Nitro-7-hydroxy-8-glutathionyl-7,8-dihydronaphthalene in the cytosol. 1-Nitro-7-Hydroxy-8-Glutathionyl-7,8-Dihydronaphthalene Glutathione-Lyase (Epoxide-Forming) (EC 2.5.1.18), encoded by hsi:BOX17_13615 or syr:SynRCC307_0797 or abs:AZOBR_p1130155 or bbt:BBta_6889 or app:CAP2UW1_3233.
- Bromobenzene-2,3-oxide + GSH <-> 2,3-Dihydro-2-S-glutathionyl-3-hydroxy bromobenzene in the cytosol. 2,3-Dihydro-2-S-Glutathionyl-3-Hydroxy Bromobenzene Glutathione-Lyase (Epoxide-Forming) (EC 2.5.1.18), encoded by hsi:BOX17_13615 or syr:SynRCC307_0797 or abs:AZOBR_p1130155 or bbt:BBta_6889 or app:CAP2UW1_3233.
- (1S,2R)-Naphthalene epoxide + GSH <-> (1S)-Hydroxy-(2S)-glutathionyl-1,2-dihydronaphthalene in the cytosol. (1S)-Hydroxy-(2S)-Glutathionyl-1,2-Dihydronaphthalene Glutathione-Lyase (Epoxide-Forming) (EC 2.5.1.18), encoded by hsi:BOX17_13615 or syr:SynRCC307_0797 or abs:AZOBR_p1130155 or bbt:BBta_6889 or app:CAP2UW1_3233.
- 2,2-Dichloroacetaldehyde + GSH <-> S-(2,2-Dichloro-1-hydroxy)ethyl glutathione in the cytosol. S-(2,2-Dichloro-1-Hydroxy)Ethyl-Glutathione 2,2-Dichloroacetaldehyde-Lyase (Glutathione-Forming) (EC 2.5.1.18), encoded by hsi:BOX17_13615 or syr:SynRCC307_0797 or abs:AZOBR_p1130155 or bbt:BBta_6889 or app:CAP2UW1_3233.
- Benzo[a]pyrene-4,5-oxide + GSH <-> 4,5-Dihydro-4-hydroxy-5-S-glutathionyl-benzo[a]pyrene in the cytosol. 4,5-Dihydro-4-Hydroxy-5-S-Glutathionyl-Benzo[A]Pyrene Glutathione-Lyase (Epoxide-Forming) (EC 2.5.1.18), encoded by hsi:BOX17_13615 or syr:SynRCC307_0797 or abs:AZOBR_p1130155 or bbt:BBta_6889 or app:CAP2UW1_3233.
- 2-Bromoacetaldehyde + GSH <-> HBr + S-(Formylmethyl)glutathione + H+ in the cytosol. 2-Bromoacetaldehyde:Glutathione S-(Formylmethyl)Transferase (EC 2.5.1.18), encoded by hsi:BOX17_13615 or syr:SynRCC307_0797 or abs:AZOBR_p1130155 or bbt:BBta_6889 or app:CAP2UW1_3233.
- 1,2-Dibromoethane + GSH <-> Glutathione episulfonium ion + H+ + 2 HBr in the cytosol. 1,2-Dibromoethane:Glutathione Ethylenetransferase (EC 2.5.1.18), encoded by hsi:BOX17_13615 or syr:SynRCC307_0797 or abs:AZOBR_p1130155 or bbt:BBta_6889 or app:CAP2UW1_3233.
- GSH + (1S,2R)-Naphthalene epoxide <-> (1R)-Glutathionyl-(2R)-hydroxy-1,2-dihydronaphthalene in the cytosol. (1R)-Glutathionyl-(2R)-Hydroxy-1,2-Dihydronaphthalene Glutathione-Lyase (Epoxide-Forming) (EC 2.5.1.18), encoded by hsi:BOX17_13615 or syr:SynRCC307_0797 or abs:AZOBR_p1130155 or bbt:BBta_6889 or app:CAP2UW1_3233.
- Bromobenzene-3,4-oxide + GSH <-> 3,4-Dihydro-3-hydroxy-4-S-glutathionyl bromobenzene in the cytosol. 3,4-Dihydro-3-Hydroxy-4-S-Glutathionyl Bromobenzene Glutathione-Lyase (Epoxide-Forming) (EC 2.5.1.18), encoded by hsi:BOX17_13615 or syr:SynRCC307_0797 or abs:AZOBR_p1130155 or bbt:BBta_6889 or app:CAP2UW1_3233.
- GSH + 1-Nitronaphthalene-5,6-oxide <-> 1-Nitro-5-glutathionyl-6-hydroxy-5,6-dihydronaphthalene in the cytosol. 1-Nitro-5-Glutathionyl-6-Hydroxy-5,6-Dihydronaphthalene Glutathione-Lyase (Epoxide-Forming) (EC 2.5.1.18), encoded by hsi:BOX17_13615 or syr:SynRCC307_0797 or abs:AZOBR_p1130155 or bbt:BBta_6889 or app:CAP2UW1_3233.
- (1R,2S)-Naphthalene epoxide + GSH <-> (1R)-Hydroxy-(2R)-glutathionyl-1,2-dihydronaphthalene in the cytosol. (1R)-Hydroxy-(2R)-Glutathionyl-1,2-Dihydronaphthalene Glutathione-Lyase (Epoxide-Forming) (EC 2.5.1.18), encoded by hsi:BOX17_13615 or syr:SynRCC307_0797 or abs:AZOBR_p1130155 or bbt:BBta_6889 or app:CAP2UW1_3233.
- GSH + 1-Nitronaphthalene-7,8-oxide <-> 1-Nitro-7-glutathionyl-8-hydroxy-7,8-dihydronaphthalene in the cytosol. 1-Nitro-7-Glutathionyl-8-Hydroxy-7,8-Dihydronaphthalene Glutathione-Lyase (Epoxide-Forming) (EC 2.5.1.18), encoded by hsi:BOX17_13615 or syr:SynRCC307_0797 or abs:AZOBR_p1130155 or bbt:BBta_6889 or app:CAP2UW1_3233.
- H2O + Bromobenzene-3,4-oxide <-> Bromobenzene-3,4-dihydrodiol in the cytosol. bromobenzene-3,4-oxide hydrolase (EC 3.3.2.9), encoded by fal:FRAAL1691 or fal:FRAAL3740 or fra:Francci3_2199.
- H2O + (1R,2S)-Naphthalene epoxide <-> trans-1,2-Dihydronaphthalene-1,2-diol in the cytosol. (1R,2S)-naphthalene 1,2-oxide hydrolase (EC 3.3.2.9), encoded by fal:FRAAL1691 or fal:FRAAL3740 or fra:Francci3_2199.
- H2O + 2,3-Epoxyaflatoxin B1 <-> Aflatoxin B1 diol in the cytosol. epoxide hydrolase (EC 3.3.2.9), encoded by fal:FRAAL1691 or fal:FRAAL3740 or fra:Francci3_2199.
- 1a,11b-Dihydro-4,9-dimethylbenz[a]anthra[3,4-b]oxirene + H2O <-> trans-3,4-Dihydro-3,4-dihydroxy-7,12-dimethylbenz[a]anthracene in the cytosol. microsomal epoxide hydrolase (EC 3.3.2.9), encoded by fal:FRAAL1691 or fal:FRAAL3740 or fra:Francci3_2199.
- H2O + (1S,2R)-Naphthalene epoxide <-> 1,2-Dihydronaphthalene-1,2-diol in the cytosol. (1S,2R)-naphthalene 1,2-oxide hydrolase (EC 3.3.2.9), encoded by fal:FRAAL1691 or fal:FRAAL3740 or fra:Francci3_2199.
- NADP + 1,2-Dihydronaphthalene-1,2-diol -> 1,2-Naphthalenediol + NADPH + H+ in the cytosol. 1,2-Dihydronaphthalene-1,2-diol dehydrogenase (EC 1.3.1.20), encoded by ppy:PPE_00921.
- Benzo[a]pyrene-7,8-oxide + H2O <-> Benzo[a]pyrene-cis-7,8-dihydrodiol in the cytosol. benzo[a]pyrene-7,8-oxide hydrolase (EC 3.3.2.9), encoded by fal:FRAAL1691 or fal:FRAAL3740 or fra:Francci3_2199.
- Benzo[a]pyrene-cis-7,8-dihydrodiol + GSH <-> 7,8-Dihydro-7-hydroxy-8-S-glutathionyl-benzo[a]pyrene + H2O in the cytosol. 7,8-dihydro-7-hydroxy-8-S-glutathionyl-benzo[a]pyrene hydrolase (EC 2.5.1.18), encoded by hsi:BOX17_13615 or syr:SynRCC307_0797 or abs:AZOBR_p1130155 or bbt:BBta_6889 or app:CAP2UW1_3233.
- H2O + 1-Nitronaphthalene-5,6-oxide <-> 1,2-Dihydro-5-nitro-1,2-naphthalenediol in the cytosol. 1-nitronaphthalene-5,6-oxide hydrolase (EC 3.3.2.9), encoded by fal:FRAAL1691 or fal:FRAAL3740 or fra:Francci3_2199.
- 7,12-Dimethylbenz[a]anthracene 5,6-oxide + H2O <-> trans-5,6-Dihydro-5,6-dihydroxy-7,12-dimethylbenz[a]anthracene in the cytosol. microsomal epoxide hydrolase (EC 3.3.2.9), encoded by fal:FRAAL1691 or fal:FRAAL3740 or fra:Francci3_2199.
- H2O + Bromobenzene-2,3-oxide <-> Bromobenzene-2,3-dihydrodiol in the cytosol. bromobenzene-2,3-oxide hydrolase (EC 3.3.2.9), encoded by fal:FRAAL1691 or fal:FRAAL3740 or fra:Francci3_2199.

Genes: nno:NONO_c14340, bts:Btus_1061, sma:SAVERM_7169, bts:Btus_1549, bxe:Bxe_C1266, ntp:CRH09_16320, bxe:Bxe_B1066, nfa:NFA_38820, hya:HY04AAS1_1631, lbj:LBJ_2359, bpe:BP0777, nsr:NS506_05239, scu:SCE1572_17400, hsi:BOX17_13615, syr:SynRCC307_0797, abs:AZOBR_p1130155, bbt:BBta_6889, app:CAP2UW1_3233, fal:FRAAL1691, fal:FRAAL3740, fra:Francci3_2199, ppy:PPE_00921